AGORA2 Prevotella bryantii C21a: Glyoxylate and dicarboxylate metabolism
Organism: Prevotella bryantii C21a
3 reactions and 4 genes.
Reactions are grouped by the subsystem they have in other AGORA2 strains.

1. Glycerate Kinase (GLYCK2), EC 2.7.1.165, 2.7.1.31
   ATP + D-glycerate -> D-Glycerate 2-phosphate + ADP + H+  (cytoplasm)
   Genes: g.208709.CDS.1218
   KEGG R08572; MetaNetX MNXR100329

2. lacaldehyde reductase (S-propane-1,2-diol forming) (LCARS), EC 1.1.1.77
   H+ + (S)-lactaldehyde + NADH <-> (S)-propane-1,2-diol + NAD+  (cytoplasm)
   Genes: g.208709.CDS.1640 or g.208709.CDS.1640
   Rhea 15936; KEGG R02258; MetaNetX MNXR95714

3. Phosphoglycolate Phosphatase (PGLYCP), EC 3.1.3.18
   2-phosphonatoglycolate(3-) + H2O -> glycolate + phosphate  (cytoplasm)
   Genes: g.208709.CDS.1510 or g.208709.CDS.1088
   MetaNetX MNXR4193

Genes: g.208709.CDS.1218, g.208709.CDS.1640, g.208709.CDS.1510, g.208709.CDS.1088